Yersinia pestis CO92_GCF_000009065.1.seed (wupeng1998/PEAR): genome-scale metabolic model of Yersinia pestis CO92
File Yersinia pestis CO92_GCF_000009065.1.seed.xml in the GitHub repository wupeng1998/PEAR.
kbase_compartment_data_c0: {'pH': 7, 'potential': 0, 'compartmentIndex': '0'}
kbase_compartment_data_e0: {'pH': 7, 'potential': 0, 'compartmentIndex': '0'}

The model has 1523 reactions, 1317 metabolites and 1077 genes. Metabolites by compartment: cytosol 1192, extracellular 125.
The model file names no subsystems; reactions are grouped by the subsystem or pathway that their identifiers have in BiGG, VMH, KEGG or MetaCyc, so a group may be only a fragment of its pathway.

Subsystems (reactions, genes):
- Reactions with no subsystem: 364, 253
- Transport: 159, 265
- Exchange and demand reactions: 130, 0
- Purine metabolism: 74, 64
- Pyrimidine metabolism: 64, 34
- Fatty acid biosynthesis: 35, 16
- Arginine and proline metabolism: 28, 22
- Porphyrin and chlorophyll metabolism: 28, 18
- Glycine, serine and threonine metabolism: 27, 32
- Pentose and glucuronate interconversions: 22, 20
- Alanine, aspartate and glutamate metabolism: 20, 29
- Phenylalanine, tyrosine and tryptophan biosynthesis: 20, 19
- Lipopolysaccharide biosynthesis: 19, 16
- Cysteine and methionine metabolism: 18, 15
- Glycolysis / Gluconeogenesis: 18, 25
- Nicotinate and nicotinamide metabolism: 18, 17
- Amino sugar and nucleotide sugar metabolism: 18, 15
- Pentose phosphate pathway: 18, 21
- Ubiquinone and other terpenoid-quinone biosynthesis: 17, 18
- Folate biosynthesis: 15, 12
- Pantothenate and CoA biosynthesis: 15, 10
- Histidine metabolism: 15, 13
- Fatty acid elongation: 14, 7
- Fructose and mannose metabolism: 13, 10
- Pyruvate metabolism: 13, 14
- Vitamin B6 metabolism: 12, 12
- Valine, leucine and isoleucine biosynthesis: 12, 12
- Lysine biosynthesis: 12, 8
- Galactose metabolism: 12, 10
- Citrate cycle (TCA cycle): 11, 11
- Riboflavin metabolism: 11, 7
- Terpenoid backbone biosynthesis: 11, 7
- biotin biosynthesis I: 10, 10
- Starch and sucrose metabolism: 9, 7
- Tyrosine metabolism: 9, 8
- Fatty Acid Degradation: 9, 7
- Thiamine metabolism: 8, 6
- One carbon pool by folate: 8, 7
- Glyoxylate and dicarboxylate metabolism: 8, 11
- Biotin metabolism: 8, 6
- Peptidoglycan biosynthesis: 7, 5
- superpathway of chorismate metabolism: 7, 4
- Valine, leucine and isoleucine degradation: 7, 7
- Propanoate metabolism: 7, 6
- molybdenum cofactor biosynthesis: 7, 6
- Methane metabolism: 6, 5
- Lysine degradation: 6, 7
- Streptomycin biosynthesis: 6, 4
- Glutathione metabolism: 5, 8
- Nitrogen metabolism: 5, 5
- Inositol phosphate metabolism: 5, 4
- Glycerophospholipid metabolism: 5, 7
- Tryptophan metabolism: 4, 1
- Phenylalanine metabolism: 4, 8
- Carbon fixation in photosynthetic organisms: 4, 5
- Sulfur metabolism: 4, 5
- enterobacterial common antigen biosynthesis: 4, 4
- Taurine and hypotaurine metabolism: 3, 3
- Benzoate degradation: 3, 2
- D-Glutamine and D-glutamate metabolism: 3, 3
- 6-hydroxymethyl-dihydropterin diphosphate biosynthesis II (Methanocaldococcus): 3, 0
- L-methionine biosynthesis I: 3, 0
- glycerol-3-phosphate to cytochrome bo oxidase electron transfer: 2, 3
- Lipid A-core biosynthesis (E. coli K-12): 2, 2
- 2-deoxy-D-glucose 6-phosphate degradation: 2, 2
- ketogluconate metabolism: 2, 2
- Carbon fixation pathways in prokaryotes: 2, 5
- Lipoic acid metabolism: 2, 1
- adenosylcobalamin biosynthesis II (aerobic): 2, 1
- Butanoate metabolism: 2, 3
- D-Alanine metabolism: 2, 2
- aerobic respiration I (cytochrome c): 2, 10
- beta-Alanine metabolism: 2, 2
- long-chain fatty acid activation: 2, 2
- Glycerolipid metabolism: 2, 3
- thiazole biosynthesis II (aerobic bacteria): 2, 2
- bis(guanylyl molybdenum cofactor) biosynthesis: 2, 1
- Phosphonate and phosphinate metabolism: 2, 5
- superpathway of fatty acid biosynthesis II (plant): 2, 0
- S-adenosyl-L-methionine cycle I: 1, 1
- superpathway of (Kdo)2-lipid A biosynthesis: 1, 1
- (aminomethyl)phosphonate degradation: 1, 1
- spermine and spermidine degradation I: 1, 1
- sporopollenin precursors biosynthesis: 1, 1
- L-lysine biosynthesis I: 1, 1
- glycerol degradation I: 1, 1
- superpathway of phospholipid biosynthesis I (bacteria): 1, 1
- Synthesis and degradation of ketone bodies: 1, 1
- L-idonate degradation: 1, 1
- superoxide radicals degradation: 1, 3
- glucose and glucose-1-phosphate degradation: 1, 1
- Butirosin and neomycin biosynthesis: 1, 1
- Aminoacyl-tRNA biosynthesis: 1, 1
- rubber biosynthesis: 1, 1
- glycerol degradation V: 1, 1
- formaldehyde oxidation II (glutathione-dependent): 1, 1
- heterolactic fermentation: 1, 1
- ATP biosynthesis: 1, 9
- superpathway of methylglyoxal degradation: 1, 2
- Biosynthesis of unsaturated fatty acids: 1, 1
- ophiobolin F biosynthesis: 1, 1
- Selenocompound metabolism: 1, 1
- pyruvate to cytochrome bo oxidase electron transfer: 1, 1
- Aminobenzoate degradation: 1, 1
- superpathway of histidine, purine, and pyrimidine biosynthesis: 1, 1
- 9-decynoate biosynthesis: 1, 2
- muropeptide degradation: 1, 1
- sedoheptulose bisphosphate bypass: 1, 1
- superpathway of purine nucleotides de novo biosynthesis II: 1, 1
- pentose phosphate pathway (oxidative branch) I: 1, 1
- superpathway of fucose and rhamnose degradation: 1, 1
- thiamine diphosphate biosynthesis I (E. coli): 1, 1
- prenylated FMNH2 biosynthesis: 1, 1
- biotin biosynthesis II: 1, 1
- thiazole biosynthesis I (facultative anaerobic bacteria): 1, 1
- guanylyl molybdenum cofactor biosynthesis: 1, 1
- pyruvate fermentation to acetate and lactate I: 1, 4
- arsenic detoxification (yeast): 1, 1
- methylerythritol phosphate pathway I: 1, 1
- 4-hydroxyphenylacetate degradation: 1, 1
- lipoate biosynthesis and incorporation III (Bacillus): 1, 1
- pyoverdine I biosynthesis: 1, 2
- glycogen degradation I: 1, 1
- L-lysine degradation VII: 1, 0
- pyridoxal 5'-phosphate biosynthesis II: 1, 0
- fatty acid elongation -- saturated: 1, 0
- L-histidine degradation V: 1, 0
- superpathway of pentose and pentitol degradation: 1, 0

Biomass reaction GramNegativeBiomass: 0.031 DNA + 0.563 Protein + 0.21 mRNA + 0.00280458 CoA + 0.00280458 ACP + 0.00280458 NAD + 0.00280458 NADP + 0.00280458 K+ + 0.00280458 Mg + 0.00280458 fe3 + 0.00280458 Ca2+ + 0.00280458 Cl- + 0.00280458 Co2+ + 0.00280458 Cu2+ + 0.00280458 FAD + 0.00280458 Fe2+ + 0.00280458 Mn2+ + 0.00280458 Sulfate + 0.00280458 Zn2+ + 0.00280458 Pyridoxal phosphate + 0.00280458 Riboflavin + 0.00280458 S-Adenosyl-L-methionine + 0.00280458 10-Formyltetrahydrofolate + 0.00280458 Tetrahydrofolate + 0.00280458 5-Methyltetrahydrofolate + 0.00280458 GSH + 0.00280458 Heme + 0.00280458 Siroheme + 0.00280458 Spermidine + 0.00280458 Putrescine + 0.00280458 TPP + 0.00280458 Ubiquinone-8 + 0.00280458 2-Demethylmenaquinone 8 + 0.00280458 Menaquinone 8 + 0.00280458 Calomide + 0.00280458 BIOT + 0.00280458 UDP-N-acetylglucosamine + 0.00280458 FMN + 0.0311018 Stearoylcardiolipin (B. subtilis) + 0.0311018 Phosphatidylglycerol dioctadecanoyl + 0.0311018 phosphatidylethanolamine dioctadecanoyl + 0.0250024 core oligosaccharide lipid A + 0.0250024 Bactoprenyl diphosphate + 0.0250024 Peptidoglycan polymer (n subunits) + 40 ATP + 40 H2O => 0.00280458 apo-ACP + 39.9972 Phosphate + 0.00280458 Dimethylbenzimidazole + 0.00280458 Cobinamide + 0.0250024 Peptidoglycan polymer (n-1 subunits) + 40 ADP + 40 H+ + Biomass